Cardiolipin Biosynthesis CL(8:0/14:0/a-21:0/i-22:0) (SMP0309097)

Organism: Mus musculus
Category: Metabolite Pathway / Metabolic

Summary:
Cardiolipin (CL) is an important component of the inner mitochondrial membrane where it constitutes about 20% of the total lipid composition. It is essential for the optimal function of numerous enzymes that are involved in mitochondrial energy metabolism (Wikipedia). Cardiolipin biosynthesis occurs mainly in the mitochondria, but there also exists an alternative synthesis route for CDP-diacylglycerol that takes place in the endoplasmic reticulum. This second route may supplement this pathway. All membrane-localized enzymes are coloured dark green in the image. First, dihydroxyacetone phosphate (or glycerone phosphate) from glycolysis is used by the cytosolic enzyme glycerol-3-phosphate dehydrogenase [NAD(+)] to synthesize sn-glycerol 3-phosphate. Second, the mitochondrial outer membrane enzyme glycerol-3-phosphate acyltransferase esterifies an acyl-group to the sn-1 position of sn-glycerol 3-phosphate to form 1-acyl-sn-glycerol 3-phosphate (lysophosphatidic acid or LPA). Third, the enzyme 1-acyl-sn-glycerol-3-phosphate acyltransferase converts LPA into phosphatidic acid (PA or 1,2-diacyl-sn-glycerol 3-phosphate) by esterifying an acyl-group to the sn-2 position of the glycerol backbone. PA is then transferred to the inner mitochondrial membrane to continue cardiolipin synthesis. Fourth, magnesium-dependent phosphatidate cytidylyltransferase catalyzes the conversion of PA into CDP-diacylglycerol. Fifth, CDP-diacylglycerol--glycerol-3-phosphate 3-phosphatidyltransferase synthesizes phosphatidylglycerophosphate (PGP). Sixth, phosphatidylglycerophosphatase and protein-tyrosine phosphatase dephosphorylates PGP to form phosphatidylglycerol (PG). Last, cardiolipin synthase catalyzes the synthesis of cardiolipin by transferring a phosphatidyl group from a second CDP-diacylglycerol to PG. It requires a divalent metal cation cofactor.

References:
PMID 3027100, PMID 3755721, PMID 3015943, PMID 1721057, PMID 16682971, PMID 16141072